Sulfur cycle - Candidatus Electrothrix communis
KEGG pathway ecom01320
Organism: Candidatus Electrothrix communis (Prokaryotes > Bacteria > Thermodesulfobacteriota > Electrothrix)
The steps and any description are KEGG's general ones. This genome's genes are matched to them by orthology.
Class: Pathway map

## Dissimilatory sulfate reduction, sulfate => H2S (module M00596, partly present)
1) Sulfate => Adenylyl sulfate. ATP + Sulfate <=> Diphosphate + Adenylyl sulfate (R00529, EC 2.7.7.4). Catalysed by sulfate adenylyltransferase: sat (QTN59_02905), QTN59_19885.
2) Adenylyl sulfate => Sulfite. AMP + Sulfite + FAD <=> Adenylyl sulfate + FADH2 (R08553, EC 1.8.99.2). Catalysed by adenylylsulfate reductase, subunit A: aprA (QTN59_11325); adenylylsulfate reductase, subunit B: aprB (QTN59_11330).
3) Sulfite => Protein-trisulfide. Protein-trisulfide + NAD+ + 3 H2O <=> Protein dithiol + Sulfite + NADH + H+ (R00861, EC 1.8.1.22). Catalysed by dissimilatory sulfite reductase alpha subunit: dsrA (QTN59_15710); dissimilatory sulfite reductase beta subunit: dsrB (QTN59_15715).
4) Protein-trisulfide => Hydrogen sulfide. Hydrogen sulfide + Protein dithiol + 2 p-Benzoquinone <=> Protein-trisulfide + 2 Hydroquinone (R13227, EC 1.8.5.10). Catalysed by [DsrC]-trisulfide reductase subunit M: dsrM (QTN59_13210); [DsrC]-trisulfide reductase subunit K: QTN59_13205; [DsrC]-trisulfide reductase subunit J: QTN59_13200.

## Further reactions
Hydrogen sulfide => L-Cysteine. O-Acetyl-L-serine + Hydrogen sulfide <=> L-Cysteine + Acetate (R00897, EC 2.5.1.47). Catalysed by cysteine synthase: cysK (QTN59_18810).

## Modules complete in this genome
Cysteine biosynthesis, serine => cysteine (M00021)
